Carbon fixation in photosynthetic organisms in Lacticaseibacillus rhamnosus
Subsystem of Lactobacillus rhamnosus strain WQ2 (Tjmoutinho/Lactobacillus), a genome-scale metabolic model of Lacticaseibacillus rhamnosus. It holds 4 reactions and 6 genes.
The model file names no subsystems; reactions are grouped by the subsystem or pathway that their identifiers have in BiGG, VMH, KEGG or MetaCyc, so a group may be only a fragment of its pathway.

- Sedoheptulose 1,7-bisphosphate <-> Glycerone-phosphate + D-Erythrose4-phosphate in the cytosol. Sedoheptulose 1,7-bisphosphate D-glyceraldehyde-3-phosphate-lyase (EC 4.1.2.-, 4.1.2.13), encoded by 47715_._249_._peg_._2803 or 47715_._249_._peg_._64.
- D-fructose-6-phosphate + Glyceraldehyde3-phosphate <-> D-Xylulose5-phosphate + D-Erythrose4-phosphate in the cytosol. D-Fructose 6-phosphate:D-glyceraldehyde-3-phosphate glycolaldehyde transferase (EC 2.2.1.1), encoded by 47715_._249_._peg_._3020 or 47715_._249_._peg_._3019.
- H2O + Sedoheptulose 1,7-bisphosphate -> Phosphate + Sedoheptulose7-phosphate in the cytosol. Sedoheptulose 1,7-bisphosphate 1-phosphohydrolase (EC 3.1.3.11, 3.1.3.37), encoded by 47715_._249_._peg_._796.
- Phosphate + D-fructose-6-phosphate -> H2O + Acetylphosphate + D-Erythrose4-phosphate in the cytosol. D-fructose-6-phosphate D-erythrose-4-phosphate-lyase (adding phosphate; acetyl-phosphate-forming) (EC 4.1.2.22), encoded by 47715_._249_._peg_._2810.

Genes: 47715_._249_._peg_._2803, 47715_._249_._peg_._64, 47715_._249_._peg_._796, 47715_._249_._peg_._2810, 47715_._249_._peg_._3020, 47715_._249_._peg_._3019